A KEGG organism pathway
Organism: Salinibacter ruber M8 (Prokaryotes > Bacteria > Rhodothermota > Salinibacter)
Projected from a reference pathway through KEGG orthologs, so not all of it need apply to this organism.

Genes
  nth (SRM_02577): Endonuclease III [K10773; EC 3.2.2.-, 4.2.99.18]
  mutY (SRM_02341): A/G-specific adenine DNA glycosylase [K03575; EC 3.2.2.31]
  alkA (SRM_01744): DNA-3-methyladenine glycosylase II [K03652; EC 3.2.2.21]
  dbh2 (SRM_00026): DNA polymerase-related protein,bacteriophage-type [K21929; EC 3.2.2.27]
  polA (SRM_01836): DNA polymerase I [K02335; EC 2.7.7.7]
  recJ (SRM_02461): single-stranded-DNA-specific exonuclease RecJ [K07462; EC 3.1.-.-]
  recJ (SRM_p56014): single-stranded-DNA-specific exonuclease RecJ [K07462; EC 3.1.-.-]
  ligA (SRM_01077): NAD-dependent DNA ligase [K01972; EC 6.5.1.2]

This pathway is Base excision repair - Salinibacter ruber M8.
KEGG pathway srm03410
Class: Genetic Information Processing > Replication and repair

Base excision repair (BER) is the predominant DNA damage repair pathway for the processing of small base lesions, derived from oxidation and alkylation damages. BER is normally defined as DNA repair initiated by lesion-specific DNA glycosylases and completed by either of the two sub-pathways: short-patch BER where only one nucleotide is replaced and long-patch BER where 2-13 nucleotides are replaced. Each sub-pathway of BER relies on the formation of protein complexes that assemble at the site of the DNA lesion and facilitate repair in a coordinated fashion. This process of complex formation appears to provide an increase in specificity and efficiency to the BER pathway, thereby facilitating the maintenance of genome integrity by preventing the accumulation of highly toxic repair intermediates.
